One subsystem of AGORA2 Escherichia coli 2848050, a genome-scale metabolic model of Escherichia coli 2848050, version 2.01: 18 reactions and 33 genes.

- 2-Hydroxybutyrate + NAD+ ⇌ 2-Oxobutanoate + H+ + NADH in the cytosol. 2-Hydroxybutyrate:NAD+ Oxidoreductase (EC 1.1.1.27), encoded by EC2848050_RS19995. Rhea 36374; KEGG R01000; MetaNetX MNXR94796.
- 2-Oxobutanoate + CoA → Formate + Propanoyl-CoA in the cytosol. 2-Oxobutanoate formate lyase (EC 2.3.1.54), encoded by (EC2848050_RS21970 or EC2848050_RS04515 or EC2848050_RS17590) or EC2848050_RS17590. MetaNetX MNXR3938.
- H+ + NADPH + acryloyl-CoA(4-) ⇌ NADP+ + Propanoyl-CoA in the cytosol. Acylyl-CoA reductase, encoded by WP_001703531.1.
- H2O + Oxaloacetate + Propanoyl-CoA → 2-methylcitrate(3-) + CoA + H+ in the cytosol. 2-Methylcitrate Synthase (EC 2.3.3.5), encoded by (EC2848050_RS01555 or WP_001285909.1) or EC2848050_RS22235. Rhea 23783; KEGG R00931; MetaNetX MNXR101417.
- 2-methylcitrate(3-) → (Z)-but-2-ene-1,2,3-tricarboxylate + H2O in the cytosol. 2-methylcitrate dehydratase (EC 4.2.1.79), encoded by EC2848050_RS01560 or WP_001275861.1. MetaNetX MNXR33677.
- (Z)-but-2-ene-1,2,3-tricarboxylate + H2O → (2S,3R)-3-hydroxybutane-1,2,3-tricarboxylate in the cytosol. 2-methylisocitrate dehydratase (EC 4.2.1.99), no gene assigned.
- (2S,3R)-3-hydroxybutane-1,2,3-tricarboxylate ⇌ Pyruvate + Succinate in the cytosol. methylisocitrate lyase (EC 4.1.3.30), encoded by EC2848050_RS01550 or WP_001716193.1. MetaNetX MNXR3442.
- Malonyl-CoA + Pyruvate ⇌ Acetyl-CoA + Oxaloacetate in the cytosol. Malonyl CoA pyruvate carboxytransferase, encoded by EC2848050_RS23600 or WP_001573264.1. MetaNetX MNXR14578.
- Acetyl-CoA + acrylate ⇌ Acetate + acryloyl-CoA(4-) in the cytosol. Acetate--acrylate CoA-transferase, encoded by WP_024169450.1.
- (S)-methylmalonyl-CoA(5-) + Pyruvate ⇌ Oxaloacetate + Propanoyl-CoA in the cytosol. S 2 Methyl 3 oxopropanoyl CoA pyruvate carboxyltransferase, encoded by WP_001573264.1 or EC2848050_RS23600. MetaNetX MNXR84576.
- phosphate + Propanoyl-CoA → CoA + Propanoyl phosphate in the cytosol. Phosphate acetyltransferase (EC 2.3.1.8), encoded by EC2848050_RS12545 or WP_001661550.1. MetaNetX MNXR4501.
- ADP + Propanoyl phosphate ⇌ ATP + Propionate in the cytosol. Propionate kinase (EC 2.7.2.1), encoded by (WP_000095707.1 or EC2848050_RS12540 or EC2848050_RS17595) or (WP_001297162.1 or EC2848050_RS17595) or (EC2848050_RS17595 or WP_001297162.1). MetaNetX MNXR4375.
- ATP + CoA + Propionate → ADP + phosphate + Propanoyl-CoA in the cytosol. Acetate Coenzyme A Ligase (ADP-Forming) (EC 6.2.1.13), encoded by (EC2848050_RS01565 or WP_001716194.1) and (WP_001717103.1 or EC2848050_RS22545). MetaNetX MNXR95221.
- ATP + CoA + Propionate → AMP + Propanoyl-CoA + Diphosphate in the cytosol. Acetyl Coenzyme A Synthase (Propionate) (EC 6.2.1.17), encoded by WP_001716194.1 or EC2848050_RS01565. MetaNetX MNXR95222.
- 3-hydroxypropionate + NAD+ ⇌ H+ + 3-oxopropanoate + NADH in the cytosol. 3-Hydroxypropionate Dehydrogenase (EC 1.1.1.59), encoded by EC2848050_RS08665. MetaNetX MNXR161.
- CoA + 3-oxopropanoate + NADP+ ⇌ H+ + Malonyl-CoA + NADPH in the cytosol. 3-Oxopropanoate:NADP+ oxidoreductase (decarboxylating, CoA-acetylating), encoded by WP_000799956.1 or EC2848050_RS19045 or WP_001289165.1. MetaNetX MNXR8994.
- Acetoacetate + ATP + CoA → Acetoacetyl-CoA + AMP + Diphosphate in the cytosol. Acetoacetyl Coenzyme A:Acetate Coa-Transferase (EC 6.2.1.16), encoded by (WP_001295492.1 or EC2848050_RS09960) and unknown gene. Rhea 16120; KEGG R01357; MetaNetX MNXR95136.
- Succinyl-CoA ⇌ (R)-methylmalonyl-CoA(5-) in the cytosol. Methylmalonyl-CoA mutase (EC 5.4.99.2), encoded by WP_000064234.1 or EC2848050_RS16495. MetaNetX MNXR3604.

Genes: EC2848050_RS19995, EC2848050_RS08665, WP_001295492.1, EC2848050_RS09960, EC2848050_RS01565, WP_001716194.1, WP_001717103.1, EC2848050_RS22545, WP_001703531.1, WP_024169450.1, EC2848050_RS23600, WP_001573264.1, EC2848050_RS01560, WP_001275861.1, EC2848050_RS01550, WP_001716193.1, EC2848050_RS01555, WP_001285909.1, EC2848050_RS22235, WP_000064234.1, EC2848050_RS16495, WP_000799956.1, EC2848050_RS19045, WP_001289165.1, EC2848050_RS21970, EC2848050_RS04515, EC2848050_RS17590, WP_000095707.1, EC2848050_RS12540, EC2848050_RS17595, WP_001297162.1, EC2848050_RS12545, WP_001661550.1

Subsystem: Propanoate metabolism